Metabolite Repair in Zymomonas mobilis subsp. mobilis ZM4 = ATCC 31821
Subsystem of iZM_SDSU (nnguyen3/Zmobilis-OptKnock), a genome-scale metabolic model of Zymomonas mobilis subsp. mobilis ZM4 = ATCC 31821. It holds 8 reactions and 2 genes.

- H2O + NADH → (R)-NADHX in the cytosol. NADH hydratase, encoded by ZMO1_ZMO0177.
- Adenosine 5'-(3-{5-[(2S)-5-carbamoyl-2-hydroxy-3,4-dihydropyridin-1-yl]-5-deoxy-?-D-ribofuranosyl} dihydrogen diphosphate) ⇌ (R)-NADHX in the cytosol. NADHX epimerase, encoded by ZMO1_ZMO1180.
- H2O + NADPH → (R)-NADPHX in the cytosol. NADPH hydratase, encoded by ZMO1_ZMO0177.
- (R)-NADPHX ⇌ (S)-NADPHX in the cytosol. NADPHX epimerase, encoded by ZMO1_ZMO1180.
- ADP + (S)-NADPHX → H+ + Phosphate + NADPH + AMP in the cytosol. NADPHX dehydratase, encoded by ZMO1_ZMO1180.
- H2O + NADPH → (S)-NADPHX in the cytosol. NADPH hydratase, encoded by ZMO1_ZMO0177.
- H2O + NADH → Adenosine 5'-(3-{5-[(2S)-5-carbamoyl-2-hydroxy-3,4-dihydropyridin-1-yl]-5-deoxy-?-D-ribofuranosyl} dihydrogen diphosphate) in the cytosol. NADH hydratase, encoded by ZMO1_ZMO0177.
- ADP + Adenosine 5'-(3-{5-[(2S)-5-carbamoyl-2-hydroxy-3,4-dihydropyridin-1-yl]-5-deoxy-?-D-ribofuranosyl} dihydrogen diphosphate) → H+ + Phosphate + NADH + AMP in the cytosol. NADHX dehydratase, encoded by ZMO1_ZMO1180.